Phospholipid Biosynthesis CL(14:0/16:0/14:0/19:0cycw7) (SMP0592948)

Organism: Escherichia coli (strain SE11)
Category: Metabolite Pathway / Metabolic

Summary:
Phospholipids are membrane components in E. coli. The major phospholipids of E. coli are phosphatidylethanolamine, phosphatidylglycerol, and cardiolipin. All phospholipids contain sn-glycerol-3-phosphate esterified with fatty acids at the sn-1 and sn-2 positions. The reaction starts from a glycerone phosphate (dihydroxyacetone phosphate) produced in glycolysis. The glycerone phosphate is transformed into an sn-glycerol 3-phosphate (glycerol 3 phosphate) by NADPH-driven glycerol-3-phosphate dehydrogenase. sn-Glycerol 3-phosphate is transformed to a 1-acyl-sn-glycerol 3-phosphate (lysophosphatidic acid). This can be achieved by an sn-glycerol-3-phosphate acyltransferase that interacts either with a long-chain acyl-CoA or with an acyl-[acp]. The 1-acyl-sn-glycerol 3-phosphate is transformed into a 1,2-diacyl-sn-glycerol 3-phosphate (phosphatidic acid) through a 1-acylglycerol-3-phosphate O-acyltransferase. This compound is then converted into a CPD-diacylglycerol through a CTP phosphatidate cytididyltransferase. CPD-diacylglycerol can be transformed either into an L-1-phosphatidylserine or an L-1-phosphatidylglycerol-phosphate through a phosphatidylserine synthase or a phosphatidylglycerophosphate synthase, respectively. The L-1-phosphatidylserine transforms into L-1-phosphatidylethanolamine through a phosphatidylserine decarboxylase. On the other hand, L-1-phosphatidylglycerol-phosphate gets transformed into an L-1-phosphatidyl-glycerol through a phosphatidylglycerophosphatase. These 2 products combine to produce a cardiolipin and an ethanolamine. The L-1 phosphatidyl-glycerol can also interact with cardiolipin synthase resulting in a glycerol and a cardiolipin.

References:
PMID 8041620, PMID 9278503, PMID 16738553, PMID 10074094, PMID 6251087, PMID 6997313, PMID 1557036, PMID 2995358, PMID 2002065, PMID 9205837, PMID 3042771, PMID 7610040, PMID 3003065, PMID 8195097, PMID 9097040, PMID 2846511, PMID 8940025